glycerol degradation I in an organism or community that the file does not name
Subsystem of bin_141 (David-Lee86/min-com-choc), a genome-scale metabolic model of an organism or community that the file does not name. It holds 3 reactions and 2 genes.

1. glycerol transport in/out via diffusion reversible (TRANS-RXN-131)
   glycerol [extracellular] => glycerol [cytosol]

2. ATP:glycerol 3-phosphotransferase (GLYCEROL-KIN-RXN)
   glycerol + ATP => H+ + sn-glycerol 3-phosphate + ADP  (cytosol)
   Genes: bin_141_contig5_761828_763327_-

3. DL-glycerol 3-phosphate oxidase (misleading) (RXN-15745)
   an electron-transfer quinone + sn-glycerol 3-phosphate => an electron-transfer quinol + glycerone phosphate  (cytosol)
   Genes: bin_141_contig5_764230_765750_-

Genes: bin_141_contig5_764230_765750_-, bin_141_contig5_761828_763327_-